iABA974 (AzizBenA/iABA974_SoF1_GEM): Glutamate metabolism
Organism: an organism or community that the file does not name
6 reactions and 11 genes.
The model file names no subsystems; reactions are grouped by the subsystem or pathway that their identifiers have in BiGG, VMH, KEGG or MetaCyc, so a group may be only a fragment of its pathway.

1. UDP N acetylglucosamine diphosphorylase, EC 2.7.7.23
   N-Acetyl-D-glucosamine 1-phosphate + H+ + UTP <-> Diphosphate + UDP-N-acetyl-D-galactosamine  (cytosol)
   Genes: AAFOLC_15715

2. Glutamine synthetase, EC 6.3.1.2
   ATP + L-Glutamate + Ammonium -> ADP + L-Glutamine + H+ + Phosphate  (cytosol)
   Genes: AAFOLC_08495 or AAFOLC_10265 or AAFOLC_16635

3. Glutaminase, EC 1.4.1.13, 1.4.7.1, 3.5.1.2, 3.5.1.38, 4.3.3.6, 6.3.4.2, 6.3.5.2, 6.3.5.4, 6.3.5.5
   L-Glutamine + H2O -> L-Glutamate + Ammonium  (cytosol)
   Genes: AAFOLC_08880 or AAFOLC_16655 or AAFOLC_18880

4. Glutamate dehydrogenase  NAD, EC 1.4.1.2, 1.4.1.3, 1.4.1.4
   L-Glutamate + H2O + NAD+ <-> 2-Oxoglutarate + H+ + NADH + Ammonium  (cytosol)
   Genes: AAFOLC_21310

5. Glutamate synthase  NADH2, EC 1.4.1.14
   2-Oxoglutarate + L-Glutamine + H+ + NADH -> 2 L-Glutamate + NAD+  (cytosol)
   Genes: AAFOLC_21165 and AAFOLC_21170

6. Glutamate synthase (NADPH), EC 1.4.1.13
   2-Oxoglutarate + L-Glutamine + H+ + NADPH -> 2 L-Glutamate + NADP+  (cytosol)
   Genes: AAFOLC_08500 or (AAFOLC_21165 and AAFOLC_21170)

Genes: AAFOLC_08495, AAFOLC_10265, AAFOLC_16635, AAFOLC_21310, AAFOLC_08880, AAFOLC_16655, AAFOLC_18880, AAFOLC_21165, AAFOLC_21170, AAFOLC_08500, AAFOLC_15715